Glycolysis / Gluconeogenesis - Francisella tularensis subsp. holarctica FTT_1
KEGG pathway ftc00010
Organism: Francisella tularensis subsp. holarctica FTT_1 (Prokaryotes > Bacteria > other Gammaproteobacteria > Francisella)
The steps and any description are KEGG's general ones. This genome's genes are matched to them by orthology.
Class: Metabolism > Carbohydrate metabolism

Glycolysis is the process of converting glucose into pyruvate and generating small amounts of ATP (energy) and NADH (reducing power). It is a central pathway that produces important precursor metabolites: six-carbon compounds of glucose-6P and fructose-6P and three-carbon compounds of glycerone-P, glyceraldehyde-3P, glycerate-3P, phosphoenolpyruvate, and pyruvate. Acetyl-CoA, another important precursor metabolite, is produced by oxidative decarboxylation of pyruvate. When the enzyme genes of this pathway are examined in completely sequenced genomes, the reaction steps of three-carbon compounds from glycerone-P to pyruvate form a conserved core module, which is found in almost all organisms and which sometimes contains operon structures in bacterial genomes. Gluconeogenesis is a synthesis pathway of glucose from noncarbohydrate precursors. It is essentially a reversal of glycolysis with minor variations of alternative paths.

Gluconeogenesis, oxaloacetate => fructose-6P (module M00003, complete in this genome)
1) Oxaloacetate => Phosphoenolpyruvate. ATP + Oxaloacetate <=> ADP + Phosphoenolpyruvate + CO2 (R00341, EC 4.1.1.49). Catalysed by phosphoenolpyruvate carboxykinase (ATP): DA46_1130.
2) Phosphoenolpyruvate <=> 2-Phospho-D-glycerate. 2-Phospho-D-glycerate <=> Phosphoenolpyruvate + H2O (R00658, EC 4.2.1.11). Catalysed by enolase 1/2/3: eno (DA46_1224).
3) 2-Phospho-D-glycerate <=> 3-Phospho-D-glycerate (R01518, EC 5.4.2.12). Catalysed by 2,3-bisphosphoglycerate-independent phosphoglycerate mutase: gpmI (DA46_1261).
4) 3-Phospho-D-glycerate <=> 3-Phospho-D-glyceroyl phosphate. ATP + 3-Phospho-D-glycerate <=> ADP + 3-Phospho-D-glyceroyl phosphate (R01512, EC 2.7.2.3). Catalysed by phosphoglycerate kinase: DA46_1642.
5) 3-Phospho-D-glyceroyl phosphate <=> D-Glyceraldehyde 3-phosphate. D-Glyceraldehyde 3-phosphate + Orthophosphate + NAD+ <=> 3-Phospho-D-glyceroyl phosphate + NADH + H+ (R01061, EC 1.2.1.12). Catalysed by glyceraldehyde 3-phosphate dehydrogenase (phosphorylating): gap (DA46_1643).
6) D-Glyceraldehyde 3-phosphate <=> Glycerone phosphate (R01015, EC 5.3.1.1). Catalysed by triosephosphate isomerase (TIM): tpiA (DA46_945).
7) Glycerone phosphate + D-Glyceraldehyde 3-phosphate <=> D-Fructose 1,6-bisphosphate. D-Fructose 1,6-bisphosphate <=> Glycerone phosphate + D-Glyceraldehyde 3-phosphate (R01068, EC 4.1.2.13). Catalysed by fructose-bisphosphate aldolase, class II: fba (DA46_1640).
8) D-Fructose 1,6-bisphosphate => D-Fructose 6-phosphate. D-Fructose 1,6-bisphosphate + H2O <=> D-Fructose 6-phosphate + Orthophosphate (R00762, EC 3.1.3.11). Catalysed by fructose-1,6-bisphosphatase II: glpX (DA46_1040).

Pyruvate oxidation, pyruvate => acetyl-CoA (module M00307, complete in this genome)
1) Pyruvate + Thiamin diphosphate => 2-(alpha-Hydroxyethyl)thiamine diphosphate. Pyruvate + Thiamin diphosphate <=> 2-(alpha-Hydroxyethyl)thiamine diphosphate + CO2 (R00014, EC 1.2.4.1). Catalysed by pyruvate dehydrogenase E1 component: aceE (DA46_399).
2) 2-(alpha-Hydroxyethyl)thiamine diphosphate + Enzyme N6-(lipoyl)lysine <=> [Dihydrolipoyllysine-residue acetyltransferase] S-acetyldihydrolipoyllysine + Thiamin diphosphate (R03270, EC 1.2.4.1). Catalysed by pyruvate dehydrogenase E1 component: aceE.
3) [Dihydrolipoyllysine-residue acetyltransferase] S-acetyldihydrolipoyllysine <=> Acetyl-CoA + Enzyme N6-(dihydrolipoyl)lysine. Acetyl-CoA + Enzyme N6-(dihydrolipoyl)lysine <=> CoA + [Dihydrolipoyllysine-residue acetyltransferase] S-acetyldihydrolipoyllysine (R02569, EC 2.3.1.12). Catalysed by pyruvate dehydrogenase E2 component (dihydrolipoyllysine-residue acetyltransferase): aceF (DA46_398).
* Alternative to steps 1-3: Pyruvate => Acetyl-CoA. Pyruvate + CoA + NAD+ <=> Acetyl-CoA + CO2 + NADH + H+ (R00209, EC 1.2.1.104). Catalysed by pyruvate dehydrogenase E1 component: aceE; dihydrolipoyl dehydrogenase: lpdA (DA46_397); pyruvate dehydrogenase E2 component (dihydrolipoyllysine-residue acetyltransferase): aceF.
4) Enzyme N6-(dihydrolipoyl)lysine <=> Enzyme N6-(lipoyl)lysine. Enzyme N6-(dihydrolipoyl)lysine + NAD+ <=> Enzyme N6-(lipoyl)lysine + NADH + H+ (R07618, EC 1.8.1.4). Catalysed by dihydrolipoyl dehydrogenase: lpdA.

Glycolysis (Embden-Meyerhof pathway), glucose => pyruvate (module M00001, partly present)
1) alpha-D-Glucose => alpha-D-Glucose 6-phosphate. ATP + alpha-D-Glucose <=> ADP + alpha-D-Glucose 6-phosphate (R01786, EC 2.7.1.2). Catalysed by glucokinase: glk (DA46_302); glucokinase: DA46_1221, DA46_1496.
2) alpha-D-Glucose 6-phosphate <=> D-Fructose 6-phosphate (R13199, EC 5.3.1.9). Catalysed by glucose-6-phosphate isomerase: pgi (DA46_1276).
3) D-Fructose 6-phosphate => D-Fructose 1,6-bisphosphate. Reaction R00756 or R05805. No gene is listed for this step.
4) D-Fructose 1,6-bisphosphate <=> Glycerone phosphate + D-Glyceraldehyde 3-phosphate. Reaction R01068 (fba), as in step 7 of module M00003.
5) Glycerone phosphate <=> D-Glyceraldehyde 3-phosphate. Reaction R01015 (tpiA), as in step 6 of module M00003.
6) D-Glyceraldehyde 3-phosphate <=> 3-Phospho-D-glyceroyl phosphate. Reaction R01061 (gap), as in step 5 of module M00003.
7) 3-Phospho-D-glyceroyl phosphate <=> 3-Phospho-D-glycerate. Reaction R01512 (DA46_1642), as in step 4 of module M00003.
8) 3-Phospho-D-glycerate <=> 2-Phospho-D-glycerate. Reaction R01518 (gpmI), as in step 3 of module M00003.
9) 2-Phospho-D-glycerate <=> Phosphoenolpyruvate. Reaction R00658 (eno), as in step 2 of module M00003.
10) Phosphoenolpyruvate => Pyruvate. ATP + Pyruvate <=> ADP + Phosphoenolpyruvate (R00200, EC 2.7.1.40). Catalysed by pyruvate kinase: pyk (DA46_1641).

Further reactions
* alpha-D-Glucose <=> beta-D-Glucose (R01602, EC 5.1.3.3). Catalysed by aldose 1-epimerase: DA46_2002.
* beta-D-Glucose => beta-D-Glucose 6-phosphate. ATP + beta-D-Glucose <=> ADP + beta-D-Glucose 6-phosphate (R01600, EC 2.7.1.2). Catalysed by glucokinase: glk; glucokinase: DA46_1221, DA46_1496.
* alpha-D-Glucose 6-phosphate <=> beta-D-Glucose 6-phosphate (R02739, EC 5.3.1.9). Catalysed by glucose-6-phosphate isomerase: pgi.
* alpha-D-Glucose 6-phosphate <=> beta-D-Fructose 6-phosphate (R02740, EC 5.3.1.9). Catalysed by glucose-6-phosphate isomerase: pgi.
* Pyruvate <=> Phosphoenolpyruvate. ATP + Pyruvate + Orthophosphate <=> AMP + Phosphoenolpyruvate + Diphosphate (R00206, EC 2.7.9.1). Catalysed by pyruvate, orthophosphate dikinase: ppdK (DA46_598).
* Acetate => Acetyl-CoA. ATP + Acetate + CoA <=> AMP + Diphosphate + Acetyl-CoA (R00235, EC 6.2.1.1). Catalysed by acetyl-CoA synthetase: DA46_1412.
* Ethanol <=> Acetaldehyde. Ethanol + NAD+ <=> Acetaldehyde + NADH + H+ (R00754, EC 1.1.1.1). Catalysed by S-(hydroxymethyl)glutathione dehydrogenase / alcohol dehydrogenase: DA46_321.
* D-Glucose 1-phosphate <=> alpha-D-Glucose 6-phosphate (R00959, EC 5.4.2.2). Catalysed by phosphoglucomutase: DA46_211.

Compounds on the reference map, across all species
Pyruvate; Acetyl-CoA; D-Glucose; Acetate; Oxaloacetate; Thiamin diphosphate; Phosphoenolpyruvate; Acetaldehyde; D-Fructose 6-phosphate; D-Glucose 1-phosphate; Glycerone phosphate; D-Glyceraldehyde 3-phosphate; (S)-Lactate; 3-Phospho-D-glycerate; beta-D-Glucose; 3-Phospho-D-glyceroyl phosphate; alpha-D-Glucose; D-Fructose 1,6-bisphosphate; Ethanol; 2-Phospho-D-glycerate; alpha-D-Glucose 6-phosphate; 2,3-Bisphospho-D-glycerate; beta-D-Glucose 6-phosphate; Salicin; 2-(alpha-Hydroxyethyl)thiamine diphosphate; Arbutin; Arbutin 6-phosphate; Salicin 6-phosphate; Enzyme N6-(lipoyl)lysine; Enzyme N6-(dihydrolipoyl)lysine; [Dihydrolipoyllysine-residue acetyltransferase] S-acetyldihydrolipoyllysine

Modules complete in this genome
* Glycolysis, core module involving three-carbon compounds (M00002)
* Gluconeogenesis, oxaloacetate => fructose-6P (M00003)
* Pyruvate oxidation, pyruvate => acetyl-CoA (M00307)

Related pathways
* Citrate cycle (TCA cycle); Pentose phosphate pathway; Starch and sucrose metabolism; Pyruvate metabolism; Propanoate metabolism
